gapseq_com (YunliEricHsieh/IMIC): Reactions with no subsystem (part 61 of 102)
Organism: an organism or community that the file does not name
28846 reactions and 7829 genes.

- MNXM727276 + MNXM91783 -> MNXM1104266 + MNXM1104405 in the cytosol_14. MNXR111520_c14_r, encoded by HLV39_RS08605.
- H2O + MNXM1104405 -> 2 MNXM1 + MNXM727276 + MNXM7161 in the cytosol_14. MNXR111752_c14, encoded by HLV39_RS01040 or HLV39_RS13785.
- MNXM727276 + MNXM739237 -> MNXM1104266 + MNXM1106061 in the cytosol_14. MNXR111536_c14_r, encoded by HLV39_RS08605.
- MNXM727276 + MNXM1104147 -> MNXM1106156 + MNXM1103837 in the cytosol_14. MNXR188833_c14_r, encoded by HLV39_RS00230.
- MNXM256 + MNXM730790 -> MNXM1024 + MNXM739428 in the cytosol_14. MNXR144603_c14_r, encoded by (HLV39_RS04235 or HLV39_RS09980 or HLV39_RS10095 or HLV39_RS11610) and HLV39_RS10280.
- MNXM1104531 + MNXM1277 -> MNXM727276 + MNXM740145 in the cytosol_14. MNXR153363_c14, encoded by HLV39_RS15690.
- MNXM256 + MNXM740145 -> MNXM1024 + MNXM739354 in the cytosol_14. MNXR142260_c14_r, encoded by (HLV39_RS04230 or HLV39_RS05650 or HLV39_RS10110 or HLV39_RS09930 or HLV39_RS09985 or HLV39_RS10090 or HLV39_RS10300 or HLV39_RS11605 or HLV39_RS12770 or HLV39_RS12785) and HLV39_RS09560.
- MNXM256 + MNXM738205 -> MNXM1024 + MNXM739352 in the cytosol_14. MNXR142264_c14_r, encoded by (HLV39_RS04235 or HLV39_RS09980 or HLV39_RS10095 or HLV39_RS11610) and HLV39_RS10290.
- MNXM66 + MNXM728548 -> MNXM740696 + MNXM734522 in the cytosol_14. MNXR151273_c14, encoded by HLV39_RS04235 or HLV39_RS09980 or HLV39_RS10095 or HLV39_RS11610.
- MNXM66 + MNXM162484 -> MNXM740696 + MNXM734212 in the cytosol_14. MNXR135829_c14, encoded by (HLV39_RS04235 or HLV39_RS09980 or HLV39_RS10095 or HLV39_RS11610) and HLV39_RS06570 and HLV39_RS08905 and (HLV39_RS08245 or HLV39_RS13165) and HLV39_RS08885.
- MNXM66 + MNXM232 -> MNXM77 + MNXM191 in the cytosol_14. MNXR99880_c14, encoded by HLV39_RS06285.
- MNXM77 + MNXM729261 -> MNXM727276 + MNXM731567 in the cytosol_14. MNXR147135_c14, encoded by (HLV39_RS04235 or HLV39_RS09980 or HLV39_RS10095 or HLV39_RS11610) and HLV39_RS08520.
- MNXM77 -> MNXM739946 in the cytosol_14. MNXR146574_c14_r, encoded by HLV39_RS14540.
- MNXM77 + MNXM258 -> MNXM507505 in the cytosol_14. MNXR146784_c14_r, encoded by HLV39_RS12805.
- MNXM507505 -> MNXM77 + MNXM258 in the cytosol_14. MNXR146784_c14, encoded by HLV39_RS04185.
- H2O + MNXM73 + MNXM258 -> MNXM9 + MNXM1219 in the cytosol_14. MNXR97218_c14, encoded by HLV39_RS04185 or HLV39_RS04180 or HLV39_RS03810 or HLV39_RS04175 or HLV39_RS03465.
- MNXM1219 -> MNXM9 + MNXM736874 in the cytosol_14. MNXR153354_c14, encoded by (HLV39_RS03810 or HLV39_RS04175) and (HLV39_RS06575 or HLV39_RS06570).
- MNXM736874 -> H2O + MNXM611 in the cytosol_14. MNXR153359_c14, encoded by HLV39_RS06565.
- MNXM77 + MNXM732880 -> MNXM731750 in the cytosol_14. MNXR153527_c14_r, encoded by HLV39_RS02575 or HLV39_RS04640 or HLV39_RS10545.
- MNXM731750 -> MNXM77 + MNXM732880 in the cytosol_14. MNXR153527_c14, encoded by HLV39_RS08380.
- MNXM77 + MNXM435 -> MNXM1104787 in the cytosol_14. MNXR191073_c14_r, encoded by HLV39_RS01865 or HLV39_RS04755 or HLV39_RS04710 or HLV39_RS06440 or HLV39_RS08235 or HLV39_RS14540.
- MNXM66 + MNXM509 -> MNXM77 + MNXM223 in the cytosol_14. MNXR99881_c14, encoded by HLV39_RS04740 or HLV39_RS14140.
- MNXM66 + MNXM4507 -> MNXM1103302 + MNXM5266 in the cytosol_14. MNXR188649_c14, encoded by HLV39_RS07125.
- MNXM1103302 + MNXM11358 -> MNXM66 + MNXM8377 in the cytosol_14. MNXR136256_c14_r, encoded by HLV39_RS04780.
- MNXM66 + MNXM736330 -> MNXM1103302 + MNXM5272 in the cytosol_14. MNXR135938_c14, encoded by HLV39_RS07125.
- MNXM1103302 + MNXM11398 -> MNXM66 + MNXM8382 in the cytosol_14. MNXR136257_c14_r, encoded by HLV39_RS14905.
- MNXM66 + MNXM736327 -> MNXM1103302 + MNXM5271 in the cytosol_14. MNXR135939_c14, encoded by HLV39_RS07125.
- MNXM1103302 + MNXM11396 -> MNXM66 + MNXM8381 in the cytosol_14. MNXR136258_c14_r, encoded by HLV39_RS04710.
- MNXM66 + MNXM734067 -> MNXM1103302 + MNXM734046 in the cytosol_14. MNXR145989_c14, encoded by HLV39_RS07125.
- MNXM1103302 + MNXM11360 -> MNXM66 + MNXM8378 in the cytosol_14. MNXR136259_c14_r, encoded by HLV39_RS06980.
- MNXM66 + MNXM736318 -> MNXM1103302 + MNXM739996 in the cytosol_14. MNXR145991_c14, encoded by HLV39_RS07125.
- MNXM1103302 + MNXM11394 -> MNXM66 + MNXM8380 in the cytosol_14. MNXR136260_c14_r, no gene assigned.
- MNXM66 + MNXM736454 -> MNXM1103302 + MNXM739999 in the cytosol_14. MNXR145993_c14, encoded by HLV39_RS07125.
- H2O + MNXM739999 -> MNXM1 + MNXM9 + MNXM737494 in the cytosol_14. MNXR145985_c14, encoded by HLV39_RS01045.
- MNXM66 + MNXM736321 -> MNXM1103302 + MNXM5269 in the cytosol_14. MNXR135940_c14, encoded by HLV39_RS07125.
- H2O + MNXM5269 -> MNXM1 + MNXM9 + MNXM162552 in the cytosol_14. MNXR135936_c14, no gene assigned.
- 2 MNXM1102072 + MNXM162552 -> 2 MNXM1 + 2 MNXM1102167 + MNXM736957 in the cytosol_14. MNXR135743_c14, encoded by HLV39_RS11630.
- MNXM66 + MNXM8379 -> MNXM1103302 + MNXM11392 in the cytosol_14. MNXR136255_c14, encoded by HLV39_RS04510.
- H2O + MNXM11392 -> MNXM1 + MNXM9 + MNXM5129 in the cytosol_14. MNXR136261_c14, encoded by HLV39_RS07125.
- MNXM66 + MNXM8377 -> MNXM1103302 + MNXM11358 in the cytosol_14. MNXR136256_c14, encoded by HLV39_RS04510.
- H2O + MNXM11358 -> MNXM1 + MNXM9 + MNXM5124 in the cytosol_14. MNXR136262_c14, encoded by HLV39_RS08945 or HLV39_RS09320.
- MNXM66 + MNXM8382 -> MNXM1103302 + MNXM11398 in the cytosol_14. MNXR136257_c14, encoded by HLV39_RS04510.
- H2O + MNXM11398 -> MNXM1 + MNXM9 + MNXM5132 in the cytosol_14. MNXR136263_c14, encoded by HLV39_RS01810 or HLV39_RS08945.
- MNXM66 + MNXM8381 -> MNXM1103302 + MNXM11396 in the cytosol_14. MNXR136258_c14, encoded by HLV39_RS04510.
- H2O + MNXM11396 -> MNXM1 + MNXM9 + MNXM5131 in the cytosol_14. MNXR136264_c14, encoded by HLV39_RS01810 or HLV39_RS05995 or HLV39_RS08945 or HLV39_RS08305.
- MNXM66 + MNXM8378 -> MNXM1103302 + MNXM11360 in the cytosol_14. MNXR136259_c14, encoded by HLV39_RS04510.
- H2O + MNXM11360 -> MNXM1 + MNXM9 + MNXM5125 in the cytosol_14. MNXR136265_c14, encoded by HLV39_RS14240.
- MNXM66 + MNXM8380 -> MNXM1103302 + MNXM11394 in the cytosol_14. MNXR136260_c14, encoded by HLV39_RS06980.
- H2O + MNXM11394 -> MNXM1 + MNXM9 + MNXM5130 in the cytosol_14. MNXR136266_c14, encoded by HLV39_RS07125.
- MNXM66 + MNXM1755 -> MNXM77 + MNXM1843 in the cytosol_14. MNXR137661_c14, encoded by HLV39_RS06365.
- MNXM66 + MNXM723089 -> MNXM77 + MNXM13204 in the cytosol_14. MNXR144907_c14, encoded by HLV39_RS03115 or HLV39_RS08745 or HLV39_RS13335.
- MNXM66 + MNXM740100 -> MNXM77 + MNXM376 in the cytosol_14. MNXR137892_c14, no gene assigned.
- H2O + MNXM739996 -> MNXM1 + MNXM9 + MNXM739993 in the cytosol_14. MNXR145983_c14, encoded by HLV39_RS01115.
- H2O + MNXM734046 -> MNXM1 + MNXM9 + MNXM734043 in the cytosol_14. MNXR145981_c14, encoded by HLV39_RS01900.
- H2O + MNXM5271 -> MNXM1 + MNXM9 + MNXM145918 in the cytosol_14. MNXR135935_c14, encoded by HLV39_RS15705.
- H2O + MNXM5272 -> MNXM1 + MNXM9 + MNXM145672 in the cytosol_14. MNXR135934_c14, encoded by HLV39_RS11470.
- H2O + MNXM5266 -> MNXM1 + MNXM9 + MNXM162584 in the cytosol_14. MNXR135933_c14, encoded by HLV39_RS03995.
- MNXM26 + MNXM733979 -> MNXM2078 in the cytosol_14. MNXR111669_c14_r, encoded by HLV39_RS12615.
- MNXM2078 -> H2O + MNXM732402 in the cytosol_14. MNXR148203_c14, encoded by HLV39_RS13770.
- H2O + MNXM732402 -> MNXM2078 in the cytosol_14. MNXR148203_c14_r, encoded by HLV39_RS00420 or HLV39_RS00495 or HLV39_RS01365 or HLV39_RS05430 or HLV39_RS06605 or HLV39_RS08530 or HLV39_RS12500 or HLV39_RS13475 or HLV39_RS13930 or HLV39_RS14040.
- MNXM2078 -> MNXM26 + MNXM733979 in the cytosol_14. MNXR111669_c14, encoded by HLV39_RS08605.
- MNXM26 + MNXM3159 -> MNXM1 + MNXM1104266 + MNXM733230 in the cytosol_14. MNXR116529_c14_r, encoded by HLV39_RS14470.
- MNXM26 + MNXM3159 -> MNXM1 + MNXM1104266 + MNXM733231 in the cytosol_14. MNXR173359_c14_r, encoded by HLV39_RS14470.
- MNXM26 + MNXM732471 -> H2O + MNXM3314 in the cytosol_14. MNXR112547_c14_r, encoded by HLV39_RS12615.
- H2O + MNXM3314 -> MNXM26 + MNXM732471 in the cytosol_14. MNXR112547_c14, no gene assigned.
- MNXM735438 + MNXM1104435 -> MNXM732620 + MNXM1104661 in the cytosol_14. MNXR152834_c14, encoded by HLV39_RS01230 or HLV39_RS08375 or HLV39_RS13145.
- MNXM732994 + MNXM62358 -> MNXM738571 + MNXM93813 in the cytosol_14. MNXR149196_c14_r, encoded by (HLV39_RS04235 or HLV39_RS09980 or HLV39_RS10095 or HLV39_RS11610) and HLV39_RS10280.
- MNXM738571 + MNXM93813 -> MNXM732994 + MNXM62358 in the cytosol_14. MNXR149196_c14, encoded by HLV39_RS00210 and HLV39_RS00215.
- H2O + MNXM738571 -> MNXM1 + MNXM739620 + MNXM733610 in the cytosol_14. MNXR147752_c14, encoded by HLV39_RS06845 or HLV39_RS08535 or HLV39_RS12705.
- MNXM1104555 + MNXM320 -> MNXM1 + MNXM1103458 + MNXM2415 in the cytosol_14. MNXR106881_c14, encoded by HLV39_RS02210 and HLV39_RS02215.
- MNXM1094289 + MNXM418 + MNXM741334 -> MNXM1 + MNXM26 + MNXM738068 + MNXM726339 + MNXM729079 in the cytosol_14. MNXR152929_c14, encoded by HLV39_RS03645.
- H2O + MNXM729079 + MNXM732587 -> MNXM741334 + MNXM735705 in the cytosol_14. MNXR148640_c14, encoded by HLV39_RS01830 or HLV39_RS07530.
- MNXM741334 + MNXM735705 -> H2O + MNXM729079 + MNXM732587 in the cytosol_14. MNXR148640_c14_r, encoded by HLV39_RS13125.
- MNXM1104555 + MNXM741334 -> MNXM1 + MNXM1103458 + MNXM726339 + MNXM729079 in the cytosol_14. MNXR145906_c14, encoded by HLV39_RS12730.
- MNXM738068 + MNXM820 -> MNXM1 + MNXM25 + MNXM319 in the cytosol_14. MNXR104380_c14, encoded by ((HLV39_RS04235 or HLV39_RS09980 or HLV39_RS10095 or HLV39_RS11610) and HLV39_RS10290) or HLV39_RS14060.
- H2O + MNXM319 -> MNXM23 + MNXM729302 + MNXM123 in the cytosol_14. MNXR96469_c14, encoded by HLV39_RS06570.
- MNXM123 -> MNXM1 + MNXM124865 + MNXM1454 in the cytosol_14. MNXR112153_c14, encoded by ((HLV39_RS04835 or HLV39_RS05490 or HLV39_RS07330) and (HLV39_RS04830 or HLV39_RS05490 or HLV39_RS05495)) or HLV39_RS08385.
- H2O + MNXM1454 -> MNXM729302 + MNXM159 in the cytosol_14. MNXR112157_c14, encoded by HLV39_RS08565.
- MNXM652 + MNXM1454 -> MNXM738804 in the cytosol_14. MNXR112155_c14_r, encoded by HLV39_RS11155.
- MNXM738804 -> MNXM652 + MNXM1454 in the cytosol_14. MNXR112155_c14, encoded by HLV39_RS00230.
- MNXM652 + MNXM739517 -> MNXM1 + MNXM738804 + MNXM26 in the cytosol_14. MNXR152926_c14, encoded by HLV39_RS00420 or HLV39_RS00495 or HLV39_RS06690 or HLV39_RS08530 or HLV39_RS12500 or HLV39_RS13930.
- MNXM738804 + MNXM20 -> MNXM741173 + MNXM276 in the cytosol_14. MNXR95923_c14_r, encoded by HLV39_RS05240 or HLV39_RS05875 or HLV39_RS09860.
- MNXM741173 + MNXM276 -> MNXM738804 + MNXM20 in the cytosol_14. MNXR95923_c14, encoded by HLV39_RS05265 or HLV39_RS06110.
- MNXM20 + MNXM732376 -> MNXM741173 + MNXM305 in the cytosol_14. MNXR151409_c14, encoded by (HLV39_RS00885 and (HLV39_RS00625 or HLV39_RS00220 or HLV39_RS00340 or HLV39_RS00420 or HLV39_RS00495 or HLV39_RS01365 or HLV39_RS01460 or HLV39_RS04230 or HLV39_RS03115 or HLV39_RS04350 or HLV39_RS05045 or HLV39_RS05650 or HLV39_RS05430 or HLV39_RS06440 or HLV39_RS06605 or HLV39_RS08530 or HLV39_RS08920 or HLV39_RS08745 or HLV39_RS09070 or HLV39_RS10125 or HLV39_RS10110 or HLV39_RS09985 or HLV39_RS09990 or HLV39_RS10300 or HLV39_RS11605 or HLV39_RS12125 or HLV39_RS12785 or HLV39_RS12500 or HLV39_RS14070 or HLV39_RS13335 or HLV39_RS13475 or HLV39_RS13930 or HLV39_RS13935 or HLV39_RS13470 or HLV39_RS14310 or HLV39_RS15500 or HLV39_RS15580) and HLV39_RS04195 and (HLV39_RS03045 or HLV39_RS05950 or HLV39_RS08645 or HLV39_RS13180) and HLV39_RS05965 and HLV39_RS05580) or HLV39_RS08960.
- MNXM741173 + MNXM305 -> MNXM20 + MNXM732376 in the cytosol_14. MNXR151409_c14_r, encoded by HLV39_RS07775.
- MNXM20 + MNXM729177 -> MNXM741173 + MNXM1563 in the cytosol_14. MNXR104301_c14, encoded by HLV39_RS05575.
- MNXM741173 + MNXM1563 -> MNXM20 + MNXM729177 in the cytosol_14. MNXR104301_c14_r, encoded by (HLV39_RS04235 or HLV39_RS09980 or HLV39_RS10095 or HLV39_RS11610) and HLV39_RS10290.
- MNXM735438 + MNXM20 + MNXM1106032 -> MNXM13 + MNXM25 + MNXM1106124 in the cytosol_14. MNXR149510_c14, encoded by HLV39_RS08595.
- MNXM735438 + MNXM20 + MNXM1106021 -> MNXM13 + MNXM25 + MNXM1106114 in the cytosol_14. MNXR149512_c14, encoded by HLV39_RS03570.
- MNXM20 + MNXM696 -> MNXM741173 + MNXM737312 in the cytosol_14. MNXR149850_c14, encoded by ((HLV39_RS00115 or HLV39_RS01305 or HLV39_RS03980 or HLV39_RS03825 or HLV39_RS05265 or HLV39_RS05705 or HLV39_RS06110 or HLV39_RS08090 or HLV39_RS10150 or HLV39_RS11475 or HLV39_RS11470 or HLV39_RS16045 or HLV39_RS11900 or HLV39_RS14890) and (HLV39_RS03155 or HLV39_RS14895)) or HLV39_RS06150 or HLV39_RS06285 or HLV39_RS10495.
- MNXM1108206 + MNXM737312 -> MNXM46 + MNXM696 in the cytosol_14. MNXR147400_c14_r, encoded by (HLV39_RS04235 or HLV39_RS09980 or HLV39_RS10095 or HLV39_RS11610) and HLV39_RS10290.
- MNXM46 + MNXM741173 -> MNXM20 + MNXM1108206 in the cytosol_14. MNXR192556_c14_r, encoded by HLV39_RS01380.
- MNXM3 + MNXM1108206 + MNXM737371 -> MNXM1 + MNXM40333 + MNXM9 + MNXM1104647 in the cytosol_14. MNXR192576_c14, encoded by HLV39_RS11630.
- MNXM40333 + MNXM735047 -> MNXM3 + MNXM1 + MNXM432 in the cytosol_14. MNXR96117_c14_r, encoded by HLV39_RS01340 or HLV39_RS06150.
- MNXM3 + MNXM727034 -> MNXM1 + MNXM40333 + MNXM373 in the cytosol_14. MNXR95885_c14, encoded by HLV39_RS01230 or HLV39_RS13145.
- MNXM40333 + MNXM411 -> MNXM3 + MNXM1 + MNXM266 in the cytosol_14. MNXR97053_c14_r, encoded by HLV39_RS01460 or HLV39_RS08920 or HLV39_RS07790 or HLV39_RS08565.
- H2O + MNXM266 -> MNXM9 + MNXM704 in the cytosol_14. MNXR102033_c14, encoded by HLV39_RS06440.
- MNXM3 + MNXM1101253 -> MNXM1 + MNXM40333 + MNXM731750 in the cytosol_14. MNXR153525_c14, encoded by HLV39_RS04185.
- MNXM40333 + MNXM344 -> MNXM3 + MNXM436 in the cytosol_14. MNXR96118_c14_r, encoded by HLV39_RS15415.
- MNXM3 + MNXM2174 -> MNXM40333 + MNXM728062 in the cytosol_14. MNXR145773_c14, encoded by HLV39_RS02510 or HLV39_RS06885 or HLV39_RS07255 or HLV39_RS07260 or HLV39_RS08525 or HLV39_RS09925 or HLV39_RS10085.
- MNXM40333 + MNXM436 -> MNXM3 + MNXM1 + MNXM736654 in the cytosol_14. MNXR153326_c14_r, encoded by HLV39_RS15590.
- MNXM3 + H2O + MNXM741486 -> 2 MNXM1 + MNXM9 + MNXM728294 + MNXM1339 in the cytosol_14. MNXR146403_c14, encoded by HLV39_RS00420 or HLV39_RS00495 or HLV39_RS01365 or HLV39_RS05430 or HLV39_RS06605 or HLV39_RS08530 or HLV39_RS12500 or HLV39_RS13475 or HLV39_RS13930 or HLV39_RS14040.
- MNXM3 + MNXM1106099 -> MNXM40333 + MNXM1101891 in the cytosol_14. MNXR148381_c14, encoded by HLV39_RS04780.
- MNXM40333 + MNXM394 -> MNXM3 + MNXM152 in the cytosol_14. MNXR101937_c14_r, encoded by HLV39_RS00045 or HLV39_RS11480.
- MNXM3 + MNXM3059 -> MNXM1 + MNXM40333 + MNXM730898 in the cytosol_14. MNXR95866_c14, encoded by HLV39_RS00420 or HLV39_RS00495 or HLV39_RS01365 or HLV39_RS05430 or HLV39_RS06605 or HLV39_RS08530 or HLV39_RS12500 or HLV39_RS13475 or HLV39_RS13930 or HLV39_RS14040.
- MNXM40333 + MNXM572 -> MNXM3 + MNXM1 + MNXM234 in the cytosol_14. MNXR105160_c14_r, encoded by HLV39_RS03060.
- MNXM3 + MNXM727331 -> MNXM1 + MNXM40333 + MNXM731760 in the cytosol_14. MNXR104762_c14, encoded by (HLV39_RS04235 or HLV39_RS09980 or HLV39_RS10095 or HLV39_RS11610) and HLV39_RS10290.
- MNXM40333 + MNXM360 -> MNXM3 + MNXM411 in the cytosol_14. MNXR101939_c14_r, encoded by HLV39_RS11310.
- MNXM3 + H2O + MNXM1676 -> MNXM1 + MNXM9 + MNXM11 + MNXM1104411 in the cytosol_14. MNXR188840_c14, encoded by (HLV39_RS00885 and (HLV39_RS00625 or HLV39_RS00220 or HLV39_RS00340 or HLV39_RS00420 or HLV39_RS00495 or HLV39_RS01365 or HLV39_RS01460 or HLV39_RS04230 or HLV39_RS03115 or HLV39_RS04350 or HLV39_RS05045 or HLV39_RS05650 or HLV39_RS05430 or HLV39_RS06440 or HLV39_RS06605 or HLV39_RS08530 or HLV39_RS08920 or HLV39_RS08745 or HLV39_RS09070 or HLV39_RS10125 or HLV39_RS10110 or HLV39_RS09985 or HLV39_RS09990 or HLV39_RS10300 or HLV39_RS11605 or HLV39_RS12125 or HLV39_RS12785 or HLV39_RS12500 or HLV39_RS14070 or HLV39_RS13335 or HLV39_RS13475 or HLV39_RS13930 or HLV39_RS13935 or HLV39_RS13470 or HLV39_RS14310 or HLV39_RS15500 or HLV39_RS15580) and HLV39_RS04195 and (HLV39_RS03045 or HLV39_RS05950 or HLV39_RS08645 or HLV39_RS13180) and HLV39_RS05965 and HLV39_RS05580) or HLV39_RS08960.
- MNXM3 + MNXM1103323 -> MNXM1 + MNXM40333 + MNXM1103360 in the cytosol_14. MNXR190609_c14, encoded by HLV39_RS01785.
- MNXM40333 + MNXM452 -> MNXM3 + MNXM572 in the cytosol_14. MNXR101938_c14_r, encoded by HLV39_RS11310.
- MNXM3 + MNXM2282 -> MNXM1 + MNXM11 + MNXM1103323 in the cytosol_14. MNXR188836_c14, encoded by HLV39_RS01785.
- MNXM3 + MNXM741369 -> MNXM332 + MNXM735498 in the cytosol_14. MNXR149175_c14, encoded by HLV39_RS00420 or HLV39_RS00495 or HLV39_RS01365 or HLV39_RS05430 or HLV39_RS06605 or HLV39_RS08530 or HLV39_RS12500 or HLV39_RS13475 or HLV39_RS13930 or HLV39_RS14040.
- MNXM332 + MNXM735498 -> MNXM3 + MNXM741369 in the cytosol_14. MNXR149175_c14_r, no gene assigned.
- 4 MNXM3 + 4 H2O + 4 MNXM37 + MNXM735498 -> 4 MNXM1 + 4 MNXM40333 + 4 MNXM9 + 4 MNXM741173 + MNXM877 in the cytosol_14. MNXR149178_c14, encoded by HLV39_RS00420 or HLV39_RS00495 or HLV39_RS01090 or HLV39_RS05430 or HLV39_RS08530 or HLV39_RS12500 or HLV39_RS13475 or HLV39_RS13930.
- MNXM40333 + MNXM728062 -> MNXM3 + MNXM2174 in the cytosol_14. MNXR145773_c14_r, encoded by HLV39_RS03045 and HLV39_RS03050.
- MNXM3 + MNXM730948 -> MNXM1 + MNXM40333 + MNXM1641 in the cytosol_14. MNXR153163_c14, encoded by HLV39_RS13930.
- MNXM1641 -> MNXM1103302 + MNXM1168 in the cytosol_14. MNXR188381_c14, encoded by HLV39_RS01090.
- MNXM1168 + MNXM727373 -> H2O + MNXM606 + MNXM727363 in the cytosol_14. MNXR145182_c14, encoded by HLV39_RS00420 or HLV39_RS00495 or HLV39_RS01365 or HLV39_RS05430 or HLV39_RS06605 or HLV39_RS08530 or HLV39_RS12500 or HLV39_RS13475 or HLV39_RS13930 or HLV39_RS14040.
- 2 MNXM490899 + MNXM727363 -> MNXM729383 + MNXM727373 in the cytosol_14. MNXR145133_c14_r, encoded by HLV39_RS07980.
- MNXM729383 + MNXM741339 -> 2 MNXM490899 + MNXM729081 in the cytosol_14. MNXR145127_c14_r, no gene assigned.
- 2 MNXM490899 + MNXM6293 -> MNXM729383 + MNXM18682 in the cytosol_14. MNXR135185_c14, encoded by HLV39_RS04320.
- 2 MNXM490899 + MNXM729081 -> MNXM729383 + MNXM741339 in the cytosol_14. MNXR145127_c14, encoded by HLV39_RS12580.
- MNXM1104555 + MNXM741339 -> MNXM1 + MNXM1103458 + MNXM726339 + MNXM729081 in the cytosol_14. MNXR145908_c14, encoded by HLV39_RS03995.
- MNXM490899 + MNXM310 -> MNXM1093274 in the cytosol_14. MNXR100355_c14_r, encoded by HLV39_RS06565.
- H2O + MNXM1093274 -> MNXM1 + MNXM490899 + MNXM731834 in the cytosol_14. MNXR100353_c14, encoded by HLV39_RS09040.
- 2 MNXM731953 + MNXM731834 -> 2 MNXM1 + MNXM23 + 2 MNXM731962 in the cytosol_14. MNXR151787_c14, encoded by HLV39_RS08595.
- MNXM1093274 -> MNXM490899 + MNXM310 in the cytosol_14. MNXR100355_c14, encoded by HLV39_RS04180.
- MNXM40333 + MNXM4296 -> MNXM3 + MNXM1 + MNXM1137660 in the cytosol_14. MNXR108581_c14_r, encoded by (HLV39_RS04235 or HLV39_RS09980 or HLV39_RS10095 or HLV39_RS11610) and HLV39_RS10280.
- MNXM3 + MNXM739659 -> MNXM1 + MNXM40333 + MNXM731697 in the cytosol_14. MNXR151869_c14, encoded by HLV39_RS11395.
- MNXM40333 + MNXM93334 -> MNXM3 + MNXM93335 in the cytosol_14. MNXR135312_c14_r, encoded by HLV39_RS01090.
- MNXM3 + MNXM729643 -> MNXM332 + MNXM1103715 in the cytosol_14. MNXR190018_c14, encoded by HLV39_RS01090.
- MNXM332 + MNXM1103715 -> MNXM3 + MNXM729643 in the cytosol_14. MNXR190018_c14_r, encoded by HLV39_RS10820 or HLV39_RS14165.
- MNXM3 + MNXM60 + MNXM1105983 -> MNXM1 + MNXM40333 + MNXM9 + MNXM737371 in the cytosol_14. MNXR134814_c14, encoded by HLV39_RS00805 or HLV39_RS03375 or HLV39_RS06670.
- MNXM737371 -> MNXM728322 in the cytosol_14. MNXR95645_c14_r, encoded by HLV39_RS00805 or HLV39_RS03375 or HLV39_RS06670.
- MNXM728322 -> MNXM737371 in the cytosol_14. MNXR95645_c14, encoded by HLV39_RS05265 or HLV39_RS06110.
- MNXM3 + MNXM76 + MNXM90668 -> MNXM1 + MNXM11 + MNXM728294 + MNXM741216 in the cytosol_14. MNXR146618_c14, encoded by HLV39_RS04950 or HLV39_RS14155.
- MNXM3 + MNXM739527 + MNXM90751 -> MNXM1 + MNXM11 + MNXM728294 + MNXM741231 in the cytosol_14. MNXR153020_c14, encoded by HLV39_RS02200 or HLV39_RS04160.
- MNXM3 + MNXM37 + MNXM71 -> MNXM1 + MNXM11 + MNXM728294 + MNXM741207 in the cytosol_14. MNXR145063_c14, encoded by HLV39_RS01810 or HLV39_RS08945 or HLV39_RS08305.
- MNXM3 + MNXM29 + MNXM90340 -> MNXM1 + MNXM11 + MNXM728294 + MNXM741183 in the cytosol_14. MNXR145098_c14, encoded by HLV39_RS03810 or HLV39_RS04175 or HLV39_RS03465.
- MNXM3 + MNXM728337 + MNXM90879 -> MNXM1 + MNXM11 + MNXM728294 + MNXM741226 in the cytosol_14. MNXR145295_c14, encoded by (HLV39_RS04230 or HLV39_RS05650 or HLV39_RS10110 or HLV39_RS09930 or HLV39_RS09985 or HLV39_RS10090 or HLV39_RS10300 or HLV39_RS11605 or HLV39_RS12770 or HLV39_RS12785) and HLV39_RS09560.
- MNXM3 + MNXM1106761 + MNXM90880 -> MNXM1 + MNXM11 + MNXM728294 + MNXM739507 in the cytosol_14. MNXR145432_c14, encoded by HLV39_RS12745.
- MNXM3 + MNXM741664 + MNXM90753 -> MNXM1 + MNXM11 + MNXM728294 + MNXM741197 in the cytosol_14. MNXR146001_c14, encoded by HLV39_RS04780.
- MNXM3 + MNXM741553 + MNXM90755 -> MNXM1 + MNXM11 + MNXM728294 + MNXM741203 in the cytosol_14. MNXR146604_c14, encoded by HLV39_RS13400.
- MNXM3 + MNXM93335 -> MNXM40333 + MNXM93334 in the cytosol_14. MNXR135312_c14, encoded by HLV39_RS04780.
- MNXM3 + MNXM741173 + MNXM33047 -> MNXM1 + MNXM40333 + MNXM9 + MNXM723237 in the cytosol_14. MNXR135408_c14, encoded by HLV39_RS06575 and HLV39_RS06570.
- MNXM3 + MNXM1108206 + MNXM90752 -> MNXM1 + MNXM11 + MNXM728294 + MNXM730168 in the cytosol_14. MNXR153042_c14, encoded by HLV39_RS04045 or HLV39_RS08755.
- MNXM3 + MNXM741173 + MNXM90886 -> MNXM1 + MNXM11 + MNXM728294 + MNXM731037 in the cytosol_14. MNXR145083_c14, encoded by HLV39_RS01090.
- MNXM3 + MNXM1104756 -> MNXM332 + MNXM1104551 in the cytosol_14. MNXR126347_c14, encoded by HLV39_RS03765 or HLV39_RS03825 or HLV39_RS04655.
- MNXM332 + MNXM1104551 -> MNXM3 + MNXM1104756 in the cytosol_14. MNXR126347_c14_r, encoded by HLV39_RS03150.
- MNXM3 + H2O + MNXM1104756 -> MNXM1 + MNXM9 + MNXM11 + MNXM1104551 in the cytosol_14. MNXR136176_c14, encoded by HLV39_RS12615.
- MNXM3 + MNXM60 + MNXM90987 -> MNXM1 + MNXM40333 + MNXM9 + MNXM732402 in the cytosol_14. MNXR148205_c14, encoded by HLV39_RS04710.
- MNXM3 + MNXM20 + MNXM60 -> MNXM1 + MNXM40333 + MNXM9 + MNXM1093495 in the cytosol_14. MNXR111772_c14, encoded by HLV39_RS14470.
- MNXM3 + H2O + MNXM37 + MNXM6955 -> 3 MNXM1 + MNXM11 + MNXM728294 + MNXM741173 + MNXM5574 in the cytosol_14. MNXR95107_c14, encoded by (HLV39_RS00885 and (HLV39_RS00625 or HLV39_RS00220 or HLV39_RS00340 or HLV39_RS00420 or HLV39_RS00495 or HLV39_RS01365 or HLV39_RS01460 or HLV39_RS04230 or HLV39_RS03115 or HLV39_RS04350 or HLV39_RS05045 or HLV39_RS05650 or HLV39_RS05430 or HLV39_RS06440 or HLV39_RS06605 or HLV39_RS08530 or HLV39_RS08920 or HLV39_RS08745 or HLV39_RS09070 or HLV39_RS10125 or HLV39_RS10110 or HLV39_RS09985 or HLV39_RS09990 or HLV39_RS10300 or HLV39_RS11605 or HLV39_RS12125 or HLV39_RS12785 or HLV39_RS12500 or HLV39_RS14070 or HLV39_RS13335 or HLV39_RS13475 or HLV39_RS13930 or HLV39_RS13935 or HLV39_RS13470 or HLV39_RS14310 or HLV39_RS15500 or HLV39_RS15580) and HLV39_RS04195 and (HLV39_RS03045 or HLV39_RS05950 or HLV39_RS08645 or HLV39_RS13180) and HLV39_RS05965 and HLV39_RS05580) or HLV39_RS08960.
- MNXM741173 + MNXM817 -> MNXM730 + MNXM741175 in the cytosol_14. MNXR102221_c14, encoded by HLV39_RS04345.
- MNXM741173 + MNXM1105116 -> H2O + MNXM11629 in the cytosol_14. MNXR105361_c14, encoded by HLV39_RS00550.
- H2O + MNXM11629 -> MNXM741173 + MNXM1105116 in the cytosol_14. MNXR105361_c14_r, encoded by HLV39_RS10765.
- MNXM741173 + MNXM361 -> MNXM20 + MNXM840 in the cytosol_14. MNXR97074_c14, encoded by HLV39_RS00420 or HLV39_RS00495 or HLV39_RS05430 or HLV39_RS08530 or HLV39_RS13475.
- MNXM735438 + MNXM20 + MNXM738927 -> MNXM13 + MNXM25 + MNXM1105736 in the cytosol_14. MNXR173295_c14, no gene assigned.
- MNXM20 + MNXM733010 -> MNXM741173 + MNXM1106168 in the cytosol_14. MNXR148083_c14, encoded by HLV39_RS10030 or HLV39_RS10080 or HLV39_RS13935.
- MNXM741173 + MNXM1106168 -> MNXM20 + MNXM733010 in the cytosol_14. MNXR148083_c14_r, encoded by HLV39_RS01900.
- MNXM20 + MNXM840 -> MNXM741173 + MNXM361 in the cytosol_14. MNXR97074_c14_r, encoded by HLV39_RS01090.
- MNXM741173 + MNXM1104065 -> MNXM37 + MNXM1107898 in the cytosol_14. MNXR144996_c14_r, encoded by HLV39_RS14250.
- MNXM337 + MNXM37 -> MNXM741173 + MNXM1458 in the cytosol_14. MNXR95440_c14, encoded by HLV39_RS03225.
- MNXM1458 -> MNXM1 + MNXM23 + MNXM421 in the cytosol_14. MNXR95436_c14, encoded by HLV39_RS13385.
- MNXM421 + MNXM728662 -> H2O + MNXM722728 in the cytosol_14. MNXR140386_c14, no gene assigned.
- MNXM421 + MNXM727068 -> MNXM1 + MNXM11 + MNXM722728 in the cytosol_14. MNXR151976_c14, encoded by HLV39_RS00635 or HLV39_RS12775 or HLV39_RS12795 or HLV39_RS14045 or HLV39_RS13245.
- MNXM741173 + MNXM1458 -> MNXM337 + MNXM37 in the cytosol_14. MNXR95440_c14_r, encoded by HLV39_RS15690.
- MNXM337 -> MNXM23 + MNXM164 in the cytosol_14. MNXR96711_c14, encoded by HLV39_RS06055.
- MNXM164 + MNXM741170 -> MNXM1 + MNXM11 + MNXM733462 in the cytosol_14. MNXR110956_c14, encoded by HLV39_RS01090.
- MNXM337 -> MNXM737312 in the cytosol_14. MNXR153200_c14, encoded by HLV39_RS15195.
- MNXM741173 + MNXM737312 -> MNXM20 + MNXM696 in the cytosol_14. MNXR149850_c14_r, encoded by HLV39_RS00770 or HLV39_RS03375 or HLV39_RS06670 or HLV39_RS12730.
- MNXM741173 + MNXM404 -> MNXM20 + MNXM1106761 in the cytosol_14. MNXR192686_c14_r, encoded by HLV39_RS00420 or HLV39_RS00495 or HLV39_RS01365 or HLV39_RS05430 or HLV39_RS06605 or HLV39_RS08530 or HLV39_RS12500 or HLV39_RS13475 or HLV39_RS13930 or HLV39_RS14040.
- MNXM741173 + MNXM162546 -> H2O + MNXM734248 in the cytosol_14. MNXR100134_c14_r, encoded by HLV39_RS04295.
- H2O + MNXM734248 -> MNXM741173 + MNXM162546 in the cytosol_14. MNXR100134_c14, encoded by (HLV39_RS04230 or HLV39_RS05650 or HLV39_RS10110 or HLV39_RS09930 or HLV39_RS09985 or HLV39_RS10090 or HLV39_RS10300 or HLV39_RS11605 or HLV39_RS12770 or HLV39_RS12785) and HLV39_RS09560.
- MNXM162546 + MNXM2091 -> MNXM734248 + MNXM735848 in the cytosol_14. MNXR148422_c14_r, encoded by HLV39_RS00420 or HLV39_RS00495 or HLV39_RS05430 or HLV39_RS08530 or HLV39_RS12500 or HLV39_RS13475 or HLV39_RS13930.
- MNXM734248 + MNXM735848 -> MNXM162546 + MNXM2091 in the cytosol_14. MNXR148422_c14, encoded by HLV39_RS06980.
- MNXM741173 + MNXM1105732 -> H2O + MNXM4026 in the cytosol_14. MNXR101011_c14_r, encoded by HLV39_RS05860.
- H2O + MNXM4026 -> MNXM741173 + MNXM1105732 in the cytosol_14. MNXR101011_c14, no gene assigned.
- MNXM1105732 + MNXM732866 -> MNXM23 + MNXM199 in the cytosol_14. MNXR105217_c14_r, encoded by HLV39_RS01705.
- MNXM1105732 + MNXM12354 -> H2O + MNXM163857 in the cytosol_14. MNXR134413_c14_r, encoded by HLV39_RS05015.
- H2O + MNXM163857 -> MNXM1105732 + MNXM12354 in the cytosol_14. MNXR134413_c14, encoded by (HLV39_RS04235 or HLV39_RS09980 or HLV39_RS10095 or HLV39_RS11610) and HLV39_RS10280.
- MNXM3 + MNXM734864 -> MNXM1 + MNXM40333 + MNXM735771 in the cytosol_14. MNXR103050_c14, encoded by HLV39_RS05655 or HLV39_RS13115.
- MNXM3 + MNXM736158 -> MNXM40333 + MNXM1101891 in the cytosol_14. MNXR148380_c14, encoded by HLV39_RS06980.
- MNXM3 + MNXM144 + MNXM2583 -> 2 MNXM1 + MNXM11 + MNXM728294 + MNXM735771 in the cytosol_14. MNXR112807_c14, encoded by HLV39_RS00520.
- H2O + MNXM736654 -> MNXM9 + MNXM647 in the cytosol_14. MNXR145799_c14, encoded by HLV39_RS04230 or HLV39_RS05650 or HLV39_RS10110 or HLV39_RS10300 or HLV39_RS12770 or HLV39_RS12785.
- H2O + MNXM728062 -> 2 MNXM1 + MNXM11 + MNXM1922 in the cytosol_14. MNXR145805_c14, encoded by (HLV39_RS04230 or HLV39_RS05650 or HLV39_RS10110 or HLV39_RS09930 or HLV39_RS09985 or HLV39_RS10090 or HLV39_RS10300 or HLV39_RS11605 or HLV39_RS12770 or HLV39_RS12785) and HLV39_RS09560.
- H2O + MNXM1922 -> MNXM9 + MNXM935 in the cytosol_14. MNXR102031_c14, encoded by HLV39_RS02960.
- H2O + MNXM728062 -> MNXM1 + MNXM9 + MNXM2174 in the cytosol_14. MNXR145801_c14, encoded by HLV39_RS10935.
- H2O + MNXM432 -> MNXM9 + MNXM625 in the cytosol_14. MNXR102036_c14, no gene assigned.
- MNXM738068 + MNXM683581 -> MNXM1105732 + MNXM683582 in the cytosol_14. MNXR177585_c14, encoded by HLV39_RS12010.
- 2 MNXM169 + MNXM683582 + MNXM8251 -> MNXM728294 + 2 MNXM178 + MNXM683581 + MNXM730271 in the cytosol_14. MNXR177586_c14, encoded by HLV39_RS12010.
- MNXM622 + MNXM730271 + MNXM1984 -> 2 H2O + MNXM2758 + MNXM727945 in the cytosol_14. MNXR178013_c14, encoded by HLV39_RS12010.
- MNXM738068 + MNXM820 -> MNXM1 + MNXM25 + MNXM729663 in the cytosol_14. MNXR147683_c14_r, encoded by HLV39_RS00420 or HLV39_RS00495 or HLV39_RS01365 or HLV39_RS05430 or HLV39_RS06605 or HLV39_RS08530 or HLV39_RS12500 or HLV39_RS13475 or HLV39_RS13930.
- H2O + MNXM729663 -> MNXM729302 + MNXM159 + MNXM738068 in the cytosol_14. MNXR151548_c14, encoded by HLV39_RS08385.
- H2O + MNXM729663 -> MNXM23 + MNXM729302 + MNXM123 in the cytosol_14. MNXR151505_c14, encoded by HLV39_RS12815.
- MNXM418 + MNXM741486 -> MNXM1 + MNXM26 + MNXM732924 in the cytosol_14. MNXR152863_c14, encoded by HLV39_RS04510.
- MNXM1104453 + MNXM733114 -> MNXM1 + MNXM11 + MNXM1101285 in the cytosol_14. MNXR145113_c14, encoded by HLV39_RS00420 or HLV39_RS00495 or HLV39_RS01365 or HLV39_RS05430 or HLV39_RS06605 or HLV39_RS08530 or HLV39_RS12500 or HLV39_RS13475 or HLV39_RS13930 or HLV39_RS14040.
- H2O + MNXM8 + MNXM2927 -> 2 MNXM1 + MNXM10 + MNXM5467 in the cytosol_14. MNXR100670_c14, encoded by HLV39_RS14905.
- H2O + MNXM8 + MNXM754 -> 2 MNXM1 + MNXM10 + MNXM982 in the cytosol_14. MNXR105208_c14, encoded by HLV39_RS04740 or HLV39_RS14140.
- H2O + MNXM8 + MNXM858 -> 2 MNXM1 + MNXM10 + MNXM573 in the cytosol_14. MNXR96813_c14, encoded by HLV39_RS06090 and HLV39_RS13275 and HLV39_RS13180.
- MNXM8 + MNXM5666 -> 2 MNXM1 + MNXM10 + MNXM3108 in the cytosol_14. MNXR110812_c14, encoded by HLV39_RS04710.
- H2O + MNXM8 + MNXM1105983 -> 4 MNXM1 + MNXM10 + 2 MNXM39 + MNXM1104391 in the cytosol_14. MNXR142626_c14, encoded by HLV39_RS08945 or HLV39_RS11470.
- MNXM8 + MNXM1103553 -> MNXM1 + MNXM5 + MNXM1103285 in the cytosol_14. MNXR188483_c14, encoded by HLV39_RS13810.
- MNXM8 + MNXM344 -> MNXM1 + MNXM5 + MNXM436 in the cytosol_14. MNXR101885_c14, encoded by HLV39_RS13810.
- MNXM8 + MNXM360 -> MNXM1 + MNXM5 + MNXM411 in the cytosol_14. MNXR101886_c14, encoded by HLV39_RS13810.
- MNXM8 + MNXM741109 -> MNXM10 + MNXM13 + MNXM404 in the cytosol_14. MNXR113436_c14, no gene assigned.
- MNXM8 + MNXM759 -> MNXM10 + MNXM13 + MNXM1213 in the cytosol_14. MNXR109874_c14, encoded by HLV39_RS13470.
- 2 H2O + MNXM8 + MNXM1880 -> 2 MNXM1 + MNXM10 + MNXM192 in the cytosol_14. MNXR114986_c14, encoded by HLV39_RS02575 or HLV39_RS10545.
- MNXM8 + MNXM10094 -> MNXM1 + MNXM10 + MNXM8125 in the cytosol_14. MNXR115731_c14, encoded by HLV39_RS04325.
- MNXM8 + MNXM1469 -> MNXM1 + MNXM10 + MNXM5960 in the cytosol_14. MNXR135779_c14_r, encoded by HLV39_RS15715.
- MNXM8 + MNXM162372 -> MNXM1 + MNXM10 + MNXM5961 in the cytosol_14. MNXR135783_c14_r, encoded by HLV39_RS13665.
- MNXM8 + MNXM728703 -> MNXM1 + MNXM10 + MNXM5958 in the cytosol_14. MNXR135787_c14_r, encoded by HLV39_RS13185 or HLV39_RS12980.
- MNXM8 + MNXM728793 -> MNXM1 + MNXM10 + MNXM172 in the cytosol_14. MNXR145013_c14_r, no gene assigned.
- MNXM722355 + MNXM731934 -> MNXM1102128 + MNXM727331 in the cytosol_14. MNXR145456_c14, encoded by (HLV39_RS04235 or HLV39_RS09980 or HLV39_RS10095 or HLV39_RS11610) and HLV39_RS10290.
- MNXM730301 -> MNXM734590 + MNXM728662 in the cytosol_14. MNXR151401_c14, encoded by HLV39_RS05395.
- MNXM4269 -> MNXM1102965 in the cytosol_14. MNXR189060_c14_r, encoded by HLV39_RS13935.
- MNXM738112 -> H2O + MNXM737888 in the cytosol_14. MNXR111672_c14_r, encoded by HLV39_RS02500.
- H2O + MNXM737888 -> MNXM738112 in the cytosol_14. MNXR111672_c14, encoded by HLV39_RS08605.
- MNXM5741 + MNXM9620 -> MNXM1 + MNXM727276 + MNXM6580 in the cytosol_14. MNXR136210_c14, no gene assigned.
- H2O + MNXM6580 -> MNXM1 + MNXM9 + MNXM7958 in the cytosol_14. MNXR136234_c14, no gene assigned.
- MNXM5742 + MNXM9603 -> MNXM1 + MNXM727276 + MNXM6573 in the cytosol_14. MNXR136211_c14, no gene assigned.
- H2O + MNXM6573 -> MNXM1 + MNXM9 + MNXM7956 in the cytosol_14. MNXR136235_c14, no gene assigned.
- MNXM5746 + MNXM9621 -> MNXM1 + MNXM727276 + MNXM6581 in the cytosol_14. MNXR136215_c14, encoded by HLV39_RS03995.
- H2O + MNXM6581 -> MNXM1 + MNXM9 + MNXM7959 in the cytosol_14. MNXR136239_c14, encoded by HLV39_RS01810 or HLV39_RS08945.
- MNXM5744 + MNXM9622 -> MNXM1 + MNXM727276 + MNXM6582 in the cytosol_14. MNXR136213_c14, no gene assigned.
- H2O + MNXM6582 -> MNXM1 + MNXM9 + MNXM7960 in the cytosol_14. MNXR136237_c14, no gene assigned.
- MNXM5745 + MNXM9604 -> MNXM1 + MNXM727276 + MNXM6574 in the cytosol_14. MNXR136214_c14, no gene assigned.
- H2O + MNXM6574 -> MNXM1 + MNXM9 + MNXM7957 in the cytosol_14. MNXR136238_c14, no gene assigned.
- MNXM5743 + MNXM9623 -> MNXM1 + MNXM727276 + MNXM6583 in the cytosol_14. MNXR136212_c14, no gene assigned.
- H2O + MNXM6583 -> MNXM1 + MNXM9 + MNXM7961 in the cytosol_14. MNXR136236_c14, no gene assigned.
- H2O + MNXM2927 -> MNXM1 + MNXM39 + MNXM1103979 in the cytosol_14. MNXR151702_c14, encoded by HLV39_RS08595.
- MNXM737787 + MNXM1103753 -> H2O + MNXM29 + MNXM1103747 in the cytosol_14. MNXR112540_c14, no gene assigned.
- H2O + MNXM73 + MNXM1137677 -> MNXM9 + MNXM739664 in the cytosol_14. MNXR152039_c14, encoded by HLV39_RS15520.
- H2O + MNXM739664 -> MNXM9 + MNXM734869 in the cytosol_14. MNXR152025_c14, encoded by HLV39_RS04750.
- H2O + MNXM73 + MNXM1105881 -> MNXM9 + MNXM1106048 in the cytosol_14. MNXR173246_c14, encoded by HLV39_RS04230 or HLV39_RS05650 or HLV39_RS10110 or HLV39_RS09930 or HLV39_RS09985 or HLV39_RS10090 or HLV39_RS10300 or HLV39_RS11605 or HLV39_RS12770 or HLV39_RS12785.
- H2O + MNXM73 + MNXM1105881 -> MNXM9 + MNXM1106047 in the cytosol_14. MNXR190121_c14, encoded by HLV39_RS01390 or HLV39_RS14055.
- H2O + MNXM73 -> MNXM275 in the cytosol_14. MNXR97932_c14_r, encoded by HLV39_RS03510.
- MNXM275 -> H2O + MNXM73 in the cytosol_14. MNXR97932_c14, encoded by HLV39_RS03590.
- MNXM275 -> MNXM727604 in the cytosol_14. MNXR102547_c14, encoded by HLV39_RS06145.
- MNXM727604 -> MNXM275 in the cytosol_14. MNXR102547_c14_r, encoded by (HLV39_RS00930 or HLV39_RS02970) and HLV39_RS00935.
- MNXM1104721 -> H2O + MNXM1104717 in the cytosol_14. MNXR153431_c14, encoded by (HLV39_RS04235 or HLV39_RS09980 or HLV39_RS10095 or HLV39_RS11610) and HLV39_RS10290.
- H2O + MNXM1104717 -> MNXM1104721 in the cytosol_14. MNXR153431_c14_r, encoded by HLV39_RS00420 or HLV39_RS00495 or HLV39_RS05430 or HLV39_RS08530 or HLV39_RS12500 or HLV39_RS13475 or HLV39_RS13930.
- MNXM738702 + MNXM735438 + MNXM1174 -> MNXM5 + H2O + MNXM1107209 in the cytosol_14. MNXR191156_c14, encoded by HLV39_RS14470.
- MNXM741109 -> MNXM730929 in the cytosol_14. MNXR113536_c14_r, encoded by (HLV39_RS04235 or HLV39_RS09980 or HLV39_RS10095 or HLV39_RS11610) and HLV39_RS08520.
- MNXM730929 -> MNXM741109 in the cytosol_14. MNXR113536_c14, encoded by HLV39_RS12580.
- H2O + MNXM457 + MNXM601 -> MNXM1 + MNXM289 + MNXM765 in the cytosol_14. MNXR136758_c14, encoded by HLV39_RS04510.
- MNXM252 + MNXM232 -> MNXM235 + MNXM191 in the cytosol_14. MNXR97418_c14, encoded by (HLV39_RS04235 or HLV39_RS09980 or HLV39_RS10095 or HLV39_RS11610) and HLV39_RS10280.
- MNXM1104453 + MNXM235 -> MNXM1 + MNXM11 + MNXM1103557 in the cytosol_14. MNXR188600_c14, encoded by (HLV39_RS04235 or HLV39_RS09980 or HLV39_RS10095 or HLV39_RS11610) and HLV39_RS08520.
- MNXM252 + MNXM12236 -> MNXM235 + MNXM89812 in the cytosol_14. MNXR137644_c14, encoded by HLV39_RS00495 or HLV39_RS05430 or HLV39_RS08530 or HLV39_RS12500 or HLV39_RS13475.
- MNXM252 + MNXM1755 -> MNXM235 + MNXM1843 in the cytosol_14. MNXR137645_c14, encoded by HLV39_RS00095 or HLV39_RS06285.
- MNXM252 + MNXM740100 -> MNXM235 + MNXM376 in the cytosol_14. MNXR137904_c14, encoded by HLV39_RS08395.
- MNXM1102094 + MNXM1107699 -> MNXM733538 + MNXM728436 in the cytosol_14. MNXR150238_c14, encoded by HLV39_RS16100 or HLV39_RS14920.
- MNXM733538 + MNXM728436 -> MNXM1102094 + MNXM1107699 in the cytosol_14. MNXR150238_c14_r, encoded by (HLV39_RS04235 or HLV39_RS09980 or HLV39_RS10095 or HLV39_RS11610) and HLV39_RS08520.
- MNXM1107699 + MNXM729116 -> MNXM733538 + MNXM165114 in the cytosol_14. MNXR148788_c14, encoded by HLV39_RS06465 or HLV39_RS08965.
- MNXM733538 + MNXM165114 -> MNXM1107699 + MNXM729116 in the cytosol_14. MNXR148788_c14_r, encoded by HLV39_RS01900.
- MNXM733538 + MNXM730773 -> MNXM162437 + MNXM727589 in the cytosol_14. MNXR150243_c14_r, encoded by (HLV39_RS04235 or HLV39_RS09980 or HLV39_RS10095 or HLV39_RS11610) and HLV39_RS08520.
- MNXM162437 + MNXM727589 -> MNXM733538 + MNXM730773 in the cytosol_14. MNXR150243_c14, encoded by HLV39_RS11315.
- H2O + MNXM735438 + MNXM366 -> MNXM732620 + MNXM729302 + MNXM161 in the cytosol_14. MNXR103355_c14, no gene assigned.
- MNXM735438 + MNXM222 -> MNXM732620 + MNXM69 in the cytosol_14. MNXR100338_c14, encoded by HLV39_RS05110 or HLV39_RS10175.
- MNXM735438 + MNXM731896 -> MNXM1 + MNXM726701 in the cytosol_14. MNXR153135_c14, encoded by HLV39_RS03215.
- MNXM735438 + MNXM90 -> MNXM732620 + MNXM457 in the cytosol_14. MNXR106793_c14, encoded by HLV39_RS03110.
- H2O + MNXM735438 + MNXM548 -> MNXM732620 + MNXM729302 + MNXM311 in the cytosol_14. MNXR103367_c14, no gene assigned.
- MNXM735438 + MNXM419 -> MNXM732620 + MNXM311 in the cytosol_14. MNXR103363_c14, encoded by HLV39_RS13645.
- H2O + MNXM735438 + MNXM124 -> MNXM732620 + MNXM422 + MNXM350 in the cytosol_14. MNXR104481_c14, encoded by HLV39_RS13085.
- H2O + MNXM735438 + MNXM350 -> MNXM732620 + MNXM729302 + MNXM736082 in the cytosol_14. MNXR94687_c14, encoded by HLV39_RS08065.
- MNXM422 -> H2O + MNXM1880 in the cytosol_14. MNXR103470_c14, encoded by HLV39_RS03825 or HLV39_RS05265 or HLV39_RS06110.